Achromobacter xylosoxidans GCA_008432465.1 (cristalzucsd/Achromobacter_xylosoxidans): Exchange and demand reactions
Organism: Achromobacter xylosoxidans
356 reactions.

Boundary reactions, extracellular, both ways: Phosphate; CO2; Iron (Fe3+); H+; Manganese; Succinate; Fe2+; Zinc; Magnesium; Calcium; Nickel; Copper; Selenate; Co2+; H2O; Molybdate; Sulfate; Ammonium; Potassium; Sodium; Chloride; O2; Tungstate; Selenite.

Boundary reactions, extracellular, leaves the system: L-Methionine; L-Methionine Sulfoxide; N-Acetyl-D-glucosamine; Cellobiose; L-Carnitine; Hypoxanthine; L-Isoleucine; Choline; L-Lactate; L-Leucine; D-Gluconate; Nitrate; Ornithine; L-Glutamine; L-Proline; Glycerol; D-Mannose; Adenine; 4-Aminobutanoate; Acetate; 2-Oxoglutarate; L-Alanine; L-Arginine; L-Aspartate; Pyruvate; Thymidine; D-Ribose; L-Tyrosine; Cytidine; Deoxycytidine; Fumarate; D-Sorbitol; L-Glutamate; Guanine; Biotin; Putrescine; Spermidine; Thymine; Xanthosine; D-Glucose; Allantoin; Uracil; L-Valine; Xanthine; Deoxyguanosine; L-Arabinose; D-Fructose; D-Galactose; D-Xylose; Deoxyuridine; Formate; Glycine; Hydrogen; L-Lysine; L-Serine; Thiamin; L-Tryptophan; Deoxyinosine; FMN; Oxidized glutathione; Trimethylamine N-oxide; Acetaldehyde; Melibiose; Sucrose; Trehalose; Hexadecenoate (n-C16:1); D-Lactate; Tetradecenoate (n-C14:1); Hydrogen sulfide; Reduced glutathione; Meso-2,6-Diaminoheptanedioate; N-Acetylneuraminate; AMP; Dihydroxyacetone; L-Fucose; D-Methionine; L-tartrate; Taurine; Maltopentaose; D-Glyceraldehyde; D-Glucuronate; NMN; Urea; D-Fructose 6-phosphate; L-Rhamnose; Tetradecanoate (n-C14:0); Glycolate; D-Glucose 6-phosphate; 2-Dehydro-3-deoxy-D-gluconate; S-Methyl-L-methionine; D-Galactarate; L-Idonate; Indole; 3-hydroxycinnamic acid; Acetoacetate; N-Acetyl-D-mannosamine; D-Galacturonate; Adenosine; Inosine; Glycerol 3-phosphate; Butyrate (n-C4:0); Lactose; Octadecanoate (n-C18:0); Cob(I)alamin; Nicotinate; Deoxyadenosine; D-Serine; D-Glucosamine 6-phosphate; 1,5-Diaminopentane; Octadecenoate (n-C18:1); Cyanate; D-Galactonate; Glycine betaine; Sulfite; L-Ascorbate; Beta-Alanine; Agmatine; Myo-Inositol hexakisphosphate; Phosphonate; Hexanoate (n-C6:0); L-Lyxose; N-Acetylmuramate; Decanoate (n-C10:0); D-Allose; Octanoate (n-C8:0); Gamma-butyrobetaine; L-Xylulose; GDP; GTP; Trimethylamine; D-Fructuronate; Maltotriose; Cobinamide; Aerobactin; Coprogen; Methane; Adenosylcobalamin; Propionate (n-C3:0); Nitric oxide; Flavin adenine dinucleotide oxidized; Methanol; Fe(III)dicitrate; Fe(III)hydroxamate; Ferrichrome; Fe-enterobactin; Generic ferrioxamine-Fe-III; 3 AMP; Guanosine 3 phosphate; 3 UMP; (R)-Glycerate.

Boundary reactions, extracellular, leaves the system: (enterobacterial common antigen)x4 core oligosaccharide lipid A; D-Malate; Mercury charged 2; Protoheme; Methanesulfonate; 2',3'-Cyclic AMP; 2',3'-Cyclic GMP; 2',3'-Cyclic UMP; Sulfoacetate; Butanesulfonate; Ethanesulfonate; Tyramine; IMP; Fe(III)hydoxamate, unloaded; 2,3-diaminopropionate; Cadmium; Enterochelin; Ferrichrome minus Fe(III); Cys Gly; N,N'-diacetylchitobiose; GMP; Hydrogen peroxide; UMP; Pyridoxamine; Fructoselysine; Phosphoethanolamine KDO(2)-lipid (A); Hepta-acylated core oligosaccharide lipid A (E. coli); Ethanolamine; Hexadecanoate (n-C16:0); D-Glucarate; D-Alanine; D-Mannitol; Maltose; (R)-Pantothenate; L-Asparagine; Citrate; L-Malate; D-Glucosamine; Myo-Inositol; L-Phenylalanine; L-Threonine; Uridine; Dodecanoate (n-C12:0); Alpha-D-Ribose 5-phosphate; Glycerol 2-phosphate; Hepta-acylated KDO(2)-lipid (A); CMP; Maltohexaose; Cytosine; Ethanol; Sn-Glycero-3-phosphoethanolamine; Phenylacetaldehyde; L-Histidine; Dimethyl sulfoxide; (S)-Propane-1,2-diol; Phenylpropanoate; N-Acetyl-D-glucosamine 1-phosphate; Galactitol; D-Glucuronate 1-phosphate; L-Threonine O-3-phosphate; Formaldehyde; Pyridoxine; N-Acetyl-D-galactosamine; Sulfur dioxide; Dimethyl sulfide; N-Acetyl-D-galactosamine 1-phosphate; Hydrogen cyanide; Phosphotyrosine; UDP-N-acetyl-D-glucosamine; UDP-N-acetyl-D-galactosamine; UDPglucose; UDPgalactose; UDP-D-glucuronate; 1,4-alpha-D-glucan; O-Phospho-L-serine; Xanthosine 5'-phosphate; DAMP; DIMP C10H12N4O7P; Isethionic acid; Arsenite; Thiocyanate; Ferric 2,3-dihydroxybenzoylserine; Ferroxamine minus Fe(3); Sn-Glycero-3-phosphocholine; Glycerophosphoglycerol; Sn-Glycero-3-phospho-1-inositol; Glycerophosphoserine; Phenethylamine; 3,4-Dihydroxyphenylacetaldehyde; L-Cysteine; Guanosine; Orotate; 2(alpha-D-Mannosyl)-D-glycerate; L-methionine-R-sulfoxide; DGMP; 4-Hydroxyphenylacetaldehyde; 3-(3-hydroxy-phenyl)propionate; D-Mannose 6-phosphate; Thiosulfate; Nitrous oxide; Maltotetraose; D-Alanyl-D-alanine; DTMP; Lipoate; Pyridoxal; D-Glucose 1-phosphate; L-Prolinylglycine; Beta D-Galactose; DUMP; (R)-Propane-1,2-diol; Superoxide anion; Alpha-D-Galactose 1-phosphate; DCMP; 2',3'-Cyclic CMP; 3 CMP; Urate; Shikimate; Coprogen unloaded (no Fe(III)); Silver; D-Cysteine; O-Acetyl-L-serine; Cu+; Aerobactin minus Fe3; Dopamine; D-tartrate; L-Galactonate; L-Homoserine; D-Carnitine; L-alanine-D-glutamate-meso-2,6-diaminoheptanedioate-D-alanine; 5-Dehydro-D-gluconate; L-alanine-D-glutamate-meso-2,6-diaminoheptanedioate; Psicoselysine; N-Acetyl-D-glucosamine(anhydrous)N-Acetylmuramic acid; Propanal; L-alanine-D-glutamate; 5-Methylthio-D-ribose; L-alanine-L-glutamate; Tetracycline; Minocycline; Arbutin; D-Xylonate; (2R,4S)-2-methyl-2,3,3,4-tetrahydroxytetrahydrofuran; Doxorubicin; 2,3-Dihydroxypropane-1-sulfonate; Cesium ion; Fusidic acid; Methylphosphonic acid; Chloramphenicol; Novobiocin; 2 Deoxy D glucose.

Boundary reactions, extracellular, leaves the system: Sulphoquinovose; 4-aminobenzoyl-glutamate; Rifampin; 1-O-methyl-Beta-D-glucuronate; Quinate; 3-Hydroxypropanoate; 2-Oxobutanoate; Glyoxylate; Glycogen; Gamma-glutamyl-gamma aminobutyric acid; 4-Hydroxybenzoate; Oxalate; N-Acetyl-L-glutamate; D-Glutamate; L-Citrulline; Hydroxylamine; Gly asp L; Gly glu L; L alanylglycine; Gly pro L; Ala L asp L; Ala Gln; Ala L glu L; Ala His; Ala Leu; Ala L Thr L; Gly asn L; Gly Gln; Gly Met; Met L ala L.

Boundary reactions, cytoplasm, leaves the system: Uracil.

Boundary reactions, extracellular, closed by default: Nitrite.